# Fatty acid biosynthesis - Streptococcus pneumoniae SPN034183 (serotype 3)
KEGG pathway spnu00061
Organism: Streptococcus pneumoniae SPN034183 (serotype 3) (Prokaryotes > Bacteria > Bacilli > Streptococcus)
Projected from a reference pathway through KEGG orthologs, so not all of it need apply to this organism.
Class: Metabolism > Lipid metabolism

Fatty acid biosynthesis, elongation (module M00083, complete in this genome)
(1) Acetyl-[acyl-carrier protein] + Malonyl-[acyl-carrier protein] => Acetoacetyl-[acp]. Acetyl-[acyl-carrier protein] + Malonyl-[acyl-carrier protein] <=> Acetoacetyl-[acp] + CO2 + Acyl-carrier protein (R04355, EC 2.3.1.179). Catalysed by 3-oxoacyl-[acyl-carrier-protein] synthase II: fabF (SPN034183_04140).
(2) Acetoacetyl-[acp] <=> (3R)-3-Hydroxybutanoyl-[acyl-carrier protein]. (3R)-3-Hydroxybutanoyl-[acyl-carrier protein] + NADP+ <=> Acetoacetyl-[acp] + NADPH + H+ (R04533, EC 1.1.1.100). Catalysed by 3-oxoacyl-[acyl-carrier protein] reductase: fabG (SPN034183_04130), SPN034183_07190.
(3) (3R)-3-Hydroxybutanoyl-[acyl-carrier protein] <=> But-2-enoyl-[acyl-carrier protein]. (3R)-3-Hydroxybutanoyl-[acyl-carrier protein] <=> But-2-enoyl-[acyl-carrier protein] + H2O (R04428, EC 4.2.1.59). Catalysed by 3-hydroxyacyl-[acyl-carrier-protein] dehydratase: fabZ (SPN034183_04160).
(4) But-2-enoyl-[acyl-carrier protein] <=> Butyryl-[acp]. Butyryl-[acp] + NAD+ <=> But-2-enoyl-[acyl-carrier protein] + NADH + H+ (R04429, EC 1.3.1.9). Catalysed by enoyl-[acyl-carrier protein] reductase II: fabK (SPN034183_04110).
(5) Butyryl-[acp] + Malonyl-[acyl-carrier protein] => 3-Oxohexanoyl-[acp]. Butyryl-[acp] + Malonyl-[acyl-carrier protein] <=> 3-Oxohexanoyl-[acp] + CO2 + Acyl-carrier protein (R04952, EC 2.3.1.179). Catalysed by 3-oxoacyl-[acyl-carrier-protein] synthase II: fabF.
(6) 3-Oxohexanoyl-[acp] <=> (3R)-3-Hydroxyhexanoyl-[acyl-carrier protein]. (3R)-3-Hydroxyhexanoyl-[acyl-carrier protein] + NADP+ <=> 3-Oxohexanoyl-[acp] + NADPH + H+ (R04953, EC 1.1.1.100). Catalysed by 3-oxoacyl-[acyl-carrier protein] reductase: fabG, SPN034183_07190.
(7) (3R)-3-Hydroxyhexanoyl-[acyl-carrier protein] <=> trans-Hex-2-enoyl-[acp]. (3R)-3-Hydroxyhexanoyl-[acyl-carrier protein] <=> trans-Hex-2-enoyl-[acp] + H2O (R04954, EC 4.2.1.59). Catalysed by 3-hydroxyacyl-[acyl-carrier-protein] dehydratase: fabZ.
(8) trans-Hex-2-enoyl-[acp] <=> Hexanoyl-[acp]. Hexanoyl-[acp] + NAD+ <=> trans-Hex-2-enoyl-[acp] + NADH + H+ (R04955, EC 1.3.1.9). Catalysed by enoyl-[acyl-carrier protein] reductase II: fabK.
(9) Hexanoyl-[acp] + Malonyl-[acyl-carrier protein] => 3-Oxooctanoyl-[acp]. Hexanoyl-[acp] + Malonyl-[acyl-carrier protein] <=> 3-Oxooctanoyl-[acp] + CO2 + Acyl-carrier protein (R04957, EC 2.3.1.179). Catalysed by 3-oxoacyl-[acyl-carrier-protein] synthase II: fabF.
(10) 3-Oxooctanoyl-[acp] <=> (3R)-3-Hydroxyoctanoyl-[acyl-carrier protein]. (3R)-3-Hydroxyoctanoyl-[acyl-carrier protein] + NADP+ <=> 3-Oxooctanoyl-[acp] + NADPH + H+ (R04536, EC 1.1.1.100). Catalysed by 3-oxoacyl-[acyl-carrier protein] reductase: fabG, SPN034183_07190.
(11) (3R)-3-Hydroxyoctanoyl-[acyl-carrier protein] <=> trans-Oct-2-enoyl-[acp]. (3R)-3-Hydroxyoctanoyl-[acyl-carrier protein] <=> trans-Oct-2-enoyl-[acp] + H2O (R04537, EC 4.2.1.59). Catalysed by 3-hydroxyacyl-[acyl-carrier-protein] dehydratase: fabZ.
(12) trans-Oct-2-enoyl-[acp] <=> Octanoyl-[acp]. Octanoyl-[acp] + NAD+ <=> trans-Oct-2-enoyl-[acp] + NADH + H+ (R04958, EC 1.3.1.9). Catalysed by enoyl-[acyl-carrier protein] reductase II: fabK.
(13) Octanoyl-[acp] + Malonyl-[acyl-carrier protein] => 3-Oxodecanoyl-[acp]. Octanoyl-[acp] + Malonyl-[acyl-carrier protein] <=> 3-Oxodecanoyl-[acp] + CO2 + Acyl-carrier protein (R04960, EC 2.3.1.179). Catalysed by 3-oxoacyl-[acyl-carrier-protein] synthase II: fabF.
(14) 3-Oxodecanoyl-[acp] <=> (3R)-3-Hydroxydecanoyl-[acyl-carrier protein]. (3R)-3-Hydroxydecanoyl-[acyl-carrier protein] + NADP+ <=> 3-Oxodecanoyl-[acp] + NADPH (R04534, EC 1.1.1.100). Catalysed by 3-oxoacyl-[acyl-carrier protein] reductase: fabG, SPN034183_07190.
(15) (3R)-3-Hydroxydecanoyl-[acyl-carrier protein] <=> trans-Dec-2-enoyl-[acp]. (3R)-3-Hydroxydecanoyl-[acyl-carrier protein] <=> trans-Dec-2-enoyl-[acp] + H2O (R04535, EC 4.2.1.59). Catalysed by 3-hydroxyacyl-[acyl-carrier-protein] dehydratase: fabZ.
(16) trans-Dec-2-enoyl-[acp] <=> Decanoyl-[acp]. Decanoyl-[acp] + NAD+ <=> trans-Dec-2-enoyl-[acp] + NADH + H+ (R04961, EC 1.3.1.9). Catalysed by enoyl-[acyl-carrier protein] reductase II: fabK.
(17) Decanoyl-[acp] + Malonyl-[acyl-carrier protein] => 3-Oxododecanoyl-[acp]. Decanoyl-[acp] + Malonyl-[acyl-carrier protein] <=> 3-Oxododecanoyl-[acp] + CO2 + Acyl-carrier protein (R04963, EC 2.3.1.179). Catalysed by 3-oxoacyl-[acyl-carrier-protein] synthase II: fabF.
(18) 3-Oxododecanoyl-[acp] <=> (3R)-3-Hydroxydodecanoyl-[acyl-carrier protein]. (3R)-3-Hydroxydodecanoyl-[acyl-carrier protein] + NADP+ <=> 3-Oxododecanoyl-[acp] + NADPH + H+ (R04964, EC 1.1.1.100). Catalysed by 3-oxoacyl-[acyl-carrier protein] reductase: fabG, SPN034183_07190.
(19) (3R)-3-Hydroxydodecanoyl-[acyl-carrier protein] <=> trans-Dodec-2-enoyl-[acp]. (3R)-3-Hydroxydodecanoyl-[acyl-carrier protein] <=> trans-Dodec-2-enoyl-[acp] + H2O (R04965, EC 4.2.1.59). Catalysed by 3-hydroxyacyl-[acyl-carrier-protein] dehydratase: fabZ.
(20) trans-Dodec-2-enoyl-[acp] <=> Dodecanoyl-[acyl-carrier protein]. Dodecanoyl-[acyl-carrier protein] + NAD+ <=> trans-Dodec-2-enoyl-[acp] + NADH + H+ (R04724, EC 1.3.1.9). Catalysed by enoyl-[acyl-carrier protein] reductase II: fabK.
(21) Dodecanoyl-[acyl-carrier protein] + Malonyl-[acyl-carrier protein] => 3-Oxotetradecanoyl-[acp]. Dodecanoyl-[acyl-carrier protein] + Malonyl-[acyl-carrier protein] <=> 3-Oxotetradecanoyl-[acp] + CO2 + Acyl-carrier protein (R04726, EC 2.3.1.179). Catalysed by 3-oxoacyl-[acyl-carrier-protein] synthase II: fabF.
(22) 3-Oxotetradecanoyl-[acp] <=> (3R)-3-Hydroxytetradecanoyl-[acyl-carrier protein]. (3R)-3-Hydroxytetradecanoyl-[acyl-carrier protein] + NADP+ <=> 3-Oxotetradecanoyl-[acp] + NADPH + H+ (R04566, EC 1.1.1.100). Catalysed by 3-oxoacyl-[acyl-carrier protein] reductase: fabG, SPN034183_07190.
(23) (3R)-3-Hydroxytetradecanoyl-[acyl-carrier protein] <=> trans-Tetradec-2-enoyl-[acp]. (3R)-3-Hydroxytetradecanoyl-[acyl-carrier protein] <=> trans-Tetradec-2-enoyl-[acp] + H2O (R04568, EC 4.2.1.59). Catalysed by 3-hydroxyacyl-[acyl-carrier-protein] dehydratase: fabZ.
(24) trans-Tetradec-2-enoyl-[acp] <=> Tetradecanoyl-[acp]. Tetradecanoyl-[acp] + NAD+ <=> trans-Tetradec-2-enoyl-[acp] + NADH + H+ (R04966, EC 1.3.1.9). Catalysed by enoyl-[acyl-carrier protein] reductase II: fabK.
(25) Tetradecanoyl-[acp] + Malonyl-[acyl-carrier protein] => 3-Oxohexadecanoyl-[acp]. Tetradecanoyl-[acp] + Malonyl-[acyl-carrier protein] <=> 3-Oxohexadecanoyl-[acp] + CO2 + Acyl-carrier protein (R04968, EC 2.3.1.179). Catalysed by 3-oxoacyl-[acyl-carrier-protein] synthase II: fabF.
(26) 3-Oxohexadecanoyl-[acp] <=> (3R)-3-Hydroxypalmitoyl-[acyl-carrier protein]. (3R)-3-Hydroxypalmitoyl-[acyl-carrier protein] + NADP+ <=> 3-Oxohexadecanoyl-[acp] + NADPH + H+ (R04543, EC 1.1.1.100). Catalysed by 3-oxoacyl-[acyl-carrier protein] reductase: fabG, SPN034183_07190.
(27) (3R)-3-Hydroxypalmitoyl-[acyl-carrier protein] <=> trans-Hexadec-2-enoyl-[acp]. (3R)-3-Hydroxypalmitoyl-[acyl-carrier protein] <=> trans-Hexadec-2-enoyl-[acp] + H2O (R04544, EC 4.2.1.59). Catalysed by 3-hydroxyacyl-[acyl-carrier-protein] dehydratase: fabZ.
(28) trans-Hexadec-2-enoyl-[acp] <=> Hexadecanoyl-[acp]. Hexadecanoyl-[acp] + NAD+ <=> trans-Hexadec-2-enoyl-[acp] + NADH + H+ (R04969, EC 1.3.1.9). Catalysed by enoyl-[acyl-carrier protein] reductase II: fabK.

Fatty acid biosynthesis, initiation (module M00082, complete in this genome)
(1) Acetyl-CoA <=> Malonyl-CoA. ATP + Acetyl-CoA + HCO3- <=> ADP + Orthophosphate + Malonyl-CoA (R00742, EC 6.4.1.2). Catalysed by acetyl-CoA carboxylase, biotin carboxylase subunit: accC (SPN034183_04170); acetyl-CoA carboxylase carboxyl transferase subunit alpha: accA (SPN034183_04190); acetyl-CoA carboxylase carboxyl transferase subunit beta: accD (SPN034183_04180); acetyl-CoA carboxylase biotin carboxyl carrier protein: fabE (SPN034183_04150).
(2) Malonyl-CoA => Malonyl-[acyl-carrier protein]. Malonyl-CoA + Acyl-carrier protein <=> CoA + Malonyl-[acyl-carrier protein] (R01626, EC 2.3.1.39). Catalysed by [acyl-carrier-protein] S-malonyltransferase: fabD (SPN034183_04120).
(3) From the substrate of step 1: Acetyl-CoA => Acetyl-[acyl-carrier protein]. Reaction R01624. No gene is listed for this step.
(4) Acetyl-[acyl-carrier protein] + Malonyl-[acyl-carrier protein] => Acetoacetyl-[acp]. Reaction R04355 (fabF), as in step 1 of module M00083.
* Alternative to steps 3-4: Acetyl-CoA + Malonyl-[acyl-carrier protein] => Acetoacetyl-[acp]. Acetyl-CoA + Malonyl-[acyl-carrier protein] <=> Acetoacetyl-[acp] + CoA + CO2 (R10707, EC 2.3.1.180). Catalysed by 3-oxoacyl-[acyl-carrier-protein] synthase III: fabH (SPN034183_04090).

Further reactions
* Acyl-[acyl-carrier protein] + Malonyl-[acyl-carrier protein] => 3-Oxoacyl-[acyl-carrier protein]. Acyl-[acyl-carrier protein] + Malonyl-[acyl-carrier protein] <=> 3-Oxoacyl-[acyl-carrier protein] + CO2 + Acyl-carrier protein (R02768, EC 2.3.1.179). Catalysed by 3-oxoacyl-[acyl-carrier-protein] synthase II: fabF.
* 3-Oxoacyl-[acyl-carrier protein] <=> (3R)-3-Hydroxyacyl-[acyl-carrier protein]. (3R)-3-Hydroxyacyl-[acyl-carrier protein] + NADP+ <=> 3-Oxoacyl-[acyl-carrier protein] + NADPH + H+ (R02767, EC 1.1.1.100). Catalysed by 3-oxoacyl-[acyl-carrier protein] reductase: fabG, SPN034183_07190.
* (3R)-3-Hydroxyacyl-[acyl-carrier protein] <=> trans-2,3-Dehydroacyl-[acyl-carrier protein]. (3R)-3-Hydroxyacyl-[acyl-carrier protein] <=> trans-2,3-Dehydroacyl-[acyl-carrier protein] + H2O (R10208, EC 4.2.1.59). Catalysed by 3-hydroxyacyl-[acyl-carrier-protein] dehydratase: fabZ.
* trans-2,3-Dehydroacyl-[acyl-carrier protein] <=> Acyl-[acyl-carrier protein]. Acyl-[acyl-carrier protein] + NAD+ <=> trans-2,3-Dehydroacyl-[acyl-carrier protein] + NADH + H+ (R01403, EC 1.3.1.9). Catalysed by enoyl-[acyl-carrier protein] reductase II: fabK.
* Hexadecanoyl-[acp] + Malonyl-[acyl-carrier protein] => 3-Oxostearoyl-[acp]. Hexadecanoyl-[acp] + Malonyl-[acyl-carrier protein] <=> 3-Oxostearoyl-[acp] + Acyl-carrier protein + CO2 (R07762, EC 2.3.1.179). Catalysed by 3-oxoacyl-[acyl-carrier-protein] synthase II: fabF.
* 3-Oxostearoyl-[acp] <=> (3R)-3-Hydroxyoctadecanoyl-[acyl-carrier protein]. 3-Oxostearoyl-[acp] + NADPH + H+ <=> (3R)-3-Hydroxyoctadecanoyl-[acyl-carrier protein] + NADP+ (R07763, EC 1.1.1.100). Catalysed by 3-oxoacyl-[acyl-carrier protein] reductase: fabG, SPN034183_07190.
* (3R)-3-Hydroxyoctadecanoyl-[acyl-carrier protein] <=> (2E)-Octadecenoyl-[acp]. (3R)-3-Hydroxyoctadecanoyl-[acyl-carrier protein] <=> (2E)-Octadecenoyl-[acp] + H2O (R07764, EC 2.3.1.-, 4.2.1.-). Catalysed by 3-hydroxyacyl-[acyl-carrier-protein] dehydratase: fabZ.
* (2E)-Octadecenoyl-[acp] <=> Octadecanoyl-[acyl-carrier protein]. (2E)-Octadecenoyl-[acp] + NADH + H+ <=> Octadecanoyl-[acyl-carrier protein] + NAD+ (R07765, EC 1.3.1.9). Catalysed by enoyl-[acyl-carrier protein] reductase II: fabK.
* trans-Dec-2-enoyl-[acp] <=> cis-Dec-3-enoyl-[acp] (R07639, EC 5.3.3.14). Catalysed by trans-2-decenoyl-[acyl-carrier protein] isomerase: SPN034183_04070.

Other genes on the map
* SPN034183_00830: putative acyl carrier protein [K02078]
* acpP (SPN034183_04100): acyl carrier protein (ACP) [K02078]
* SPN034183_09670: unnamed protein product [K02078]

Modules complete in this genome
* Fatty acid biosynthesis, initiation (M00082)
* Fatty acid biosynthesis, elongation (M00083)
